AGORA2 Roseburia nov ERR1022344: Nucleotide interconversion
Organism: Roseburia nov ERR1022344
39 reactions and 27 genes.

reaction | equation | compartment | EC | gene rule | PMID
Adenylate Kinase | AMP + ATP ⇌ 2 ADP | cytosol | 2.7.4.3 | ERR1022344.contigs.RAST.CDS.2263 | -
ADPribose Diphosphatase | ADPribose + H2O → AMP + 2 H+ + alpha-D-Ribose 5-phosphate | cytosol | 3.6.1.13 | ERR1022344.contigs.RAST.CDS.2047 | -
Adenylosuccinate Synthase | L-aspartate + GTP + IMP → N6-(1,2-Dicarboxyethyl)-AMP + GDP + 2 H+ + phosphate | cytosol | 6.3.4.4 | ERR1022344.contigs.RAST.CDS.108 or ERR1022344.contigs.RAST.CDS.1991 | -
3, 5-Bisphosphate Nucleotidase | H2O + adenosine 3,5-bismonophosphate(4-) → AMP + phosphate | cytosol | 3.1.3.7, 3.1.3.97 | - | -
ATPcytidine 5-Phosphotransferase | ATP + Cytidine → ADP + CMP + H+ | cytosol | 2.7.1.213, 2.7.1.48 | ERR1022344.contigs.RAST.CDS.957 | -
cytidine kinase (GTP) | Cytidine + GTP → CMP + GDP + H+ | cytosol | 2.7.1.213, 2.7.1.48 | ERR1022344.contigs.RAST.CDS.957 | -
ITPcytidine 5-phosphotransferase | Cytidine + ITP(3-) → CMP + H+ + IDP(3-) | cytosol | 2.7.4.14 | ERR1022344.contigs.RAST.CDS.992 or ERR1022344.contigs.RAST.CDS.1148 or ERR1022344.contigs.RAST.CDS.1630 or ERR1022344.contigs.RAST.CDS.2793 or ERR1022344.contigs.RAST.CDS.2787 or ERR1022344.contigs.RAST.CDS.2454 | -
Cytidylate Kinase (CMP) | ATP + CMP ⇌ ADP + CDP | cytosol | 2.7.4.14, 2.7.4.25 | ERR1022344.contigs.RAST.CDS.2787 or ERR1022344.contigs.RAST.CDS.1148 or ERR1022344.contigs.RAST.CDS.992 or ERR1022344.contigs.RAST.CDS.2793 or ERR1022344.contigs.RAST.CDS.1630 or ERR1022344.contigs.RAST.CDS.2454 | -
Cytidylate Kinase (dCMP) | ATP + dCMP ⇌ ADP + dCDP | cytosol | 2.7.4.13, 2.7.4.14, 2.7.4.25 | ERR1022344.contigs.RAST.CDS.1148 or ERR1022344.contigs.RAST.CDS.992 or ERR1022344.contigs.RAST.CDS.1630 or ERR1022344.contigs.RAST.CDS.2793 or ERR1022344.contigs.RAST.CDS.2787 or ERR1022344.contigs.RAST.CDS.2454 | -
Deoxyguanylate Kinase (dGMP:ATP) | ATP + dGMP ⇌ ADP + dGDP | cytosol | 2.7.4.12, 2.7.4.13, 2.7.4.8 | ERR1022344.contigs.RAST.CDS.1912 or ERR1022344.contigs.RAST.CDS.1592 | -
Deoxyuridine Phosphorylase | Deoxyuridine + phosphate ⇌ 2-Deoxy-D-ribose 1-phosphate + uracil | cytosol | 2.4.2.1, 2.4.2.2, 2.4.2.3, 2.4.2.4 | ERR1022344.contigs.RAST.CDS.572 or ERR1022344.contigs.RAST.CDS.1664 | -
IMP Dehydrogenase | H2O + IMP + NAD+ → H+ + NADH + Xanthosine 5-phosphate | cytosol | 1.1.1.205 | ERR1022344.contigs.RAST.CDS.552 | -
GMP Synthase | ATP + L-glutamine + H2O + Xanthosine 5-phosphate → AMP + L-glutamate + GMP + 2 H+ + Diphosphate | cytosol | 6.3.5.2 | ERR1022344.contigs.RAST.CDS.2637 | -
Guanylate Kinase (GMP:ATP) | ATP + GMP ⇌ ADP + GDP | cytosol | 2.7.4.8 | ERR1022344.contigs.RAST.CDS.1592 or ERR1022344.contigs.RAST.CDS.1912 | -
guanylate kinase (GMPdATP) | dATP + GMP ⇌ dADP + GDP | cytosol | 2.7.4.8 | ERR1022344.contigs.RAST.CDS.1912 or ERR1022344.contigs.RAST.CDS.1592 | -
ATP:AMP Phosphotransferase Ec:2.7.4.11 | ATP + dAMP(2-) ⇌ ADP + dADP | cytosol | 2.7.4.11 | ERR1022344.contigs.RAST.CDS.2263 | -
5-Nucleotidase (GMP) | GMP + H2O → Guanosine + phosphate | cytosol | 3.1.3.5 | ERR1022344.contigs.RAST.CDS.1824 | -
5-Nucleotidase (XMP) | H2O + Xanthosine 5-phosphate → phosphate + xanthosine | cytosol | 3.1.3.5 | ERR1022344.contigs.RAST.CDS.1824 | -
Purine-Nucleoside Phosphorylase (Xanthosine) | phosphate + xanthosine ⇌ alpha-D-Ribose 1-phosphate + Xanthine | cytosol | 2.4.2.-, 2.4.2.1 | ERR1022344.contigs.RAST.CDS.572 | -
Purine-Nucleoside Phosphorylase (Adenosine) | Adenosine + phosphate ⇌ Adenine + alpha-D-Ribose 1-phosphate | cytosol | 2.4.2.1 | ERR1022344.contigs.RAST.CDS.572 | -
adenine deaminase | Adenine + H2O + H+ → Hypoxanthine + Ammonium | cytosol | 3.5.4.2 | ERR1022344.contigs.RAST.CDS.307 | -
Nucleoside-Diphosphate Kinase (ATP:GDP) | ATP + GDP ⇌ ADP + GTP | cytosol | 2.7.4.6 | - | -
Nucleoside-Diphosphate Kinase (ATP:UDP) | ATP + UDP ⇌ ADP + UTP | cytosol | 2.7.4.6 | - | -
CTP Synthase (NH3) | ATP + Ammonium + UTP → ADP + CTP + 2 H+ + phosphate | cytosol | 6.3.4.2 | ERR1022344.contigs.RAST.CDS.1243 | -
ribonucleoside-triphosphate reductase (CTP) | CTP + Reduced thioredoxin → dCTP + H2O + Oxidized thioredoxin | cytosol | 1.17.4.2 | ERR1022344.contigs.RAST.CDS.1518 or ERR1022344.contigs.RAST.CDS.345 | -
UTPcytidine 5-phosphotransferase | Cytidine + UTP → CMP + H+ + UDP | cytosol | 2.7.1.48 | ERR1022344.contigs.RAST.CDS.957 | -
ribonucleoside-triphosphate reductase (UTP) | Reduced thioredoxin + UTP → dUTP + H2O + Oxidized thioredoxin | cytosol | 1.17.4.2 | ERR1022344.contigs.RAST.CDS.1518 or ERR1022344.contigs.RAST.CDS.345 | -
5-Nucleotidase (dAMP) | dAMP(2-) + H2O → 2-deoxyadenosine + phosphate | cytosol | 3.1.3.5, 3.1.3.89 | ERR1022344.contigs.RAST.CDS.1824 | -
5-Nucleotidase (AMP) | AMP + H2O → Adenosine + phosphate | cytosol | 3.1.3.5 | ERR1022344.contigs.RAST.CDS.1824 | -
5-Nucleotidase (dGMP) | dGMP + H2O → Deoxyguanosine + phosphate | cytosol | 3.1.3.5, 3.1.3.89 | ERR1022344.contigs.RAST.CDS.1824 | -
ribonucleoside-triphosphate reductase (ATP) | ATP + Reduced thioredoxin → dATP + H2O + Oxidized thioredoxin | cytosol | 1.17.4.2 | ERR1022344.contigs.RAST.CDS.1518 or ERR1022344.contigs.RAST.CDS.345 | -
ribonucleoside-triphosphate reductase (GTP) | GTP + Reduced thioredoxin → dGTP + H2O + Oxidized thioredoxin | cytosol | 1.17.4.2 | ERR1022344.contigs.RAST.CDS.345 or ERR1022344.contigs.RAST.CDS.1518 | -
Nucleoside triphosphate tripolyhydrolase | dGTP + H2O → Deoxyguanosine + triphosphate(5-) | cytosol | 3.1.5.1 | ERR1022344.contigs.RAST.CDS.2672 or ERR1022344.contigs.RAST.CDS.952 | -
adenylate kinase (Inorganic triphosphate) | AMP + triphosphate(5-) ⇌ ADP + Diphosphate | cytosol | 2.7.4.3 | ERR1022344.contigs.RAST.CDS.2263 | -
Sulfate Adenylyltransferase | ATP + H+ + sulfate → 5-adenylyl sulfate(2-) + Diphosphate | cytosol | 2.7.7.4 | ERR1022344.contigs.RAST.CDS.776 or ERR1022344.contigs.RAST.CDS.775 | -
Thymidylate Synthase | dUMP + 5,10-Methylenetetrahydrofolate → 7,8-Dihydrofolate + dTMP | cytosol | 2.1.1.45 | ERR1022344.contigs.RAST.CDS.1368 | -
DTMP Kinase | ATP + dTMP → ADP + dTDP | cytosol | 2.7.4.12, 2.7.4.13, 2.7.4.9 | - | -
Nucleoside-Diphosphate Kinase (ATP:dTDP) | ATP + dTDP ⇌ ADP + dTTP | cytosol | 2.7.4.6 | - | -
UMP Kinase | ATP + UMP ⇌ ADP + UDP | cytosol | 2.7.4.14, 2.7.4.22, 2.7.4.4 | - | -